One subsystem of bsubtilis (hollowjellyfish0405/GEM-Analysis-gapseq-AlphaGEM-Zebrafish), a genome-scale metabolic model of an organism or community that the file does not name: 3 reactions and 2 genes.

1. ATP:lipoate adenylyltransferase, EC 6.3.1.20, 2.7.7.63
   ATP + Lipoate -> PPi + Lipoyl-AMP  (cytosol)
   Genes: sp_O07608_O07608 and sp_P54511_P54511

2. rxn07585, EC 6.3.1.20, 2.7.7.63
   Apoprotein + Lipoyl-AMP -> 2 H+ + AMP + Protein N6-(lipoyl)lysine  (cytosol)
   Genes: sp_O07608_O07608 and sp_P54511_P54511

3. ATP:lipoate adenylyltransferase, EC 6.3.1.20, 2.7.7.63
   ATP + (R)-Lipoic acid -> PPi + Lipoyl-AMP  (cytosol)
   Genes: sp_O07608_O07608 and sp_P54511_P54511

Genes: sp_O07608_O07608, sp_P54511_P54511

Subsystem: lipoate salvage I